One subsystem of KBase model GCF_000013365.1, a genome-scale metabolic model of Rhodopseudomonas palustris HaA2: 21 reactions and 23 genes.
The model file names no subsystems; reactions are grouped by the subsystem or pathway that their identifiers have in BiGG, VMH, KEGG or MetaCyc, so a group may be only a fragment of its pathway.

- FAD + L-Proline <-> FADH2 + 1-Pyrroline-5-carboxylate in the cytosol. Proline dehydrogenase (EC 1.5.99.8), encoded by RPB_RS19900.
- NADP + L-Proline <-> NADPH + 2 H+ + 1-Pyrroline-5-carboxylate in the cytosol. L-Proline:NADP+ 5-oxidoreductase (EC 1.5.1.2), encoded by RPB_RS21005.
- NAD + L-Proline <-> NADH + 2 H+ + 1-Pyrroline-5-carboxylate in the cytosol. L-Proline:NAD+ 5-oxidoreductase (EC 1.5.1.2), encoded by RPB_RS21005.
- 2-Oxoglutarate + N-Acetylornithine <-> L-Glutamate + 2-Acetamido-5-oxopentanoate in the cytosol. N2-Acetyl-L-ornithine:2-oxoglutarate aminotransferase (EC 2.6.1.11), encoded by RPB_RS03980.
- ATP + L-Glutamate <-> ADP + L-Glutamyl 5-phosphate in the cytosol. ATP:L-glutamate 5-phosphotransferase (EC 2.7.2.11), encoded by RPB_RS01265.
- NADPH + H+ + L-Glutamyl 5-phosphate -> NADP + Phosphate + L-Glutamate5-semialdehyde in the cytosol. L-glutamate-5-semialdehyde:NADP+ 5-oxidoreductase (phosphorylating) (EC 1.2.1.41), encoded by RPB_RS01270.
- L-Glutamate5-semialdehyde -> H2O + H+ + 1-Pyrroline-5-carboxylate in the cytosol. L-glutamate 5-semialdehyde dehydratase (spontaneous), no gene assigned.
- H2O + NAD + L-Glutamate5-semialdehyde -> NADH + L-Glutamate + 2 H+ in the cytosol. L-Glutamate 5-semialdehyde:NAD+ oxidoreductase (EC 1.2.1.88, 1.5.1.12), encoded by RPB_RS19900.
- Acetyl-CoA + L-Glutamate -> CoA + H+ + N-Acetyl-L-glutamate in the cytosol. Acetyl-CoA:L-glutamate N-acetyltransferase (EC 2.3.1.1), encoded by RPB_RS00160.
- L-Glutamate + N-Acetylornithine <-> Ornithine + N-Acetyl-L-glutamate in the cytosol. N2-Acetyl-L-ornithine:L-glutamate N-acetyltransferase (EC 2.3.1.35), encoded by RPB_RS00160.
- H2O + N-Acetylornithine <-> Acetate + Ornithine in the cytosol. N2-Acetyl-L-ornithine amidohydrolase (EC 3.5.1.14, 3.5.1.16), encoded by RPB_RS07500 and RPB_RS15805 and RPB_RS12615.
- Ornithine + Carbamoylphosphate -> Phosphate + H+ + Citrulline in the cytosol. Carbamoyl-phosphate:L-ornithine carbamoyltransferase (EC 2.1.3.3), encoded by RPB_RS03985.
- Ornithine + H+ -> CO2 + Putrescine in the cytosol. L-ornithine carboxy-lyase (putrescine-forming) (EC 4.1.1.17), no gene assigned.
- ATP + N-Acetyl-L-glutamate <-> ADP + n-acetylglutamyl-phosphate in the cytosol. ATP:N-acetyl-L-glutamate 5-phosphotransferase (EC 2.7.2.8), encoded by RPB_RS03465 and RPB_RS01735.
- NADPH + H+ + n-acetylglutamyl-phosphate -> NADP + Phosphate + 2-Acetamido-5-oxopentanoate in the cytosol. N-acetyl-L-glutamate-5-semialdehyde:NADP+ 5-oxidoreductase (phosphrylating) (EC 1.2.1.38), encoded by RPB_RS14990.
- H2O + 4-Guanidinobutanamide -> NH3 + 4-Guanidinobutanoate in the cytosol. 4-Guanidinobutanamide amidohydrolase (EC 3.5.1.4), encoded by RPB_RS00130 and RPB_RS04750.
- H2O + L-Arginine -> Ornithine + Urea in the cytosol. L-Arginine amidinohydrolase (EC 3.5.3.1), encoded by RPB_RS04280.
- FAD + trans-4-Hydroxy-L-proline <-> FADH2 + 3-Hydroxy-L-1-pyrroline-5-carboxylate in the cytosol. trans-4-Hydroxy-L-proline:(acceptor) oxidoreductase (EC 1.5.-.-), encoded by RPB_RS19900.
- H2O + NADP + 4-Aminobutanal -> NADPH + 2 H+ + GABA in the cytosol. 4-Aminobutyraldehyde:NAD+ oxidoreductase (EC 1.2.1.3), encoded by RPB_RS14415 and RPB_RS19395 and RPB_RS16385.
- H2O + NAD + 4-Aminobutanal -> NADH + 2 H+ + GABA in the cytosol. 4-aminobutanal:NAD+ 1-oxidoreductase (EC 1.2.1.-, 1.2.1.19, 1.2.1.3), encoded by RPB_RS14415 and RPB_RS19395 and RPB_RS16385.
- H2O + 3 H+ + Allophanate -> 2 CO2 + 2 NH3 in the cytosol. Urea-1-carboxylate amidohydrolase (EC 3.5.1.54), encoded by (RPB_RS07475 and RPB_RS20445) or (RPB_RS14265 and RPB_RS14270).

Subsystem: Arginine and proline metabolism